AGORA2 Streptococcus mutans SA38: Lipopolysaccharide biosynthesis
Organism: Streptococcus mutans SA38
4 reactions and 6 genes.

1. glucosyltransferase III (LPS core synthesis) (GLCTR3), EC 2.4.1.-
   glucosyl-galactosyl-glucosyl-inner core oligosaccharide lipid A + UDPglucose => glucosyl-glucosyl-galactosyl-glucosyl-inner core oligosaccharide lipid A + H+ + UDP  (cytosol)
   Genes: SMU103_RS04490

2. Glucosyltransferase IV, reversible (GLCTR4r), EC 2.4.1.-
   phosphate + Sucrose <=> D-Fructose + D-Glucose 1-phosphate  (cytosol)
   Genes: WP_002266532.1 or SMU103_RS00535

3. 3-deoxy-manno-octulosonate cytidylyltransferase (KDOCT2), EC 2.7.7.38
   CTP + 3-Deoxy-D-manno-2-octulosonate => CMP-3-deoxy-D-manno-octulosonate + Diphosphate  (cytosol)
   Genes: WP_002266453.1 or SMU103_RS01235

4. dTDP-4-dehydrorhamnose reductase, reversible (TDPDRRr), EC 1.1.1.133
   dTDP-4-dehydro-6-deoxy-L-mannose(2-) + H+ + NADPH <=> dTDP-L-rhamnose + NADP+  (cytosol)
   Genes: SMU103_RS07950 or SMU103_RS07950

Genes: SMU103_RS04490, WP_002266532.1, SMU103_RS00535, WP_002266453.1, SMU103_RS01235, SMU103_RS07950